AGORA2 Yersinia enterocolitica subsp palearctica YO527: Methane metabolism
Organism: Yersinia enterocolitica subsp palearctica YO527
5 reactions and 4 genes.

1. 6-phospho-3-hexuloisomerase, EC 5.3.1.27
   D-arabino-6-Phospho-hex-3-ulose ⇌ D-Fructose 6-phosphate  (cytosol)
   Genes: YEPO527_RS08490 or WP_013650628.1

2. alpha,beta-Dihydroxyethyl-TPP:formaldehyde glycolaldehydetransferase
   alpha,beta-Dihydroxyethyl-ThDP + formaldehyde ⇌ glycerone + proton + Thiamine diphosphate  (cytosol)
   Genes: WP_005163551.1

3. D-Xylulose-5-phosphate:formaldehyde glycolaldehydetransferase
   formaldehyde + D-xylulose 5-phosphate(2-) ⇌ glycerone + Glyceraldehyde 3-phosphate  (cytosol)
   Genes: WP_005163551.1

4. formaldehyde dehydrogenase, EC 1.1.1, 1.1.1.284
   hydroxymethylglutathione + Nicotinamide adenine dinucleotide ⇌ S-formylglutathionate(1-) + proton + Nicotinamide adenine dinucleotide - reduced  (cytosol)
   Genes: YEPO527_RS02265

5. S-(hydroxymethyl)glutathione:NADP+ oxidoreductase, EC 1.1.1.284
   S-(hydroxymethyl)glutathione(1-) + Nicotinamide adenine dinucleotide phosphate ⇌ S-formylglutathionate(1-) + proton + Nicotinamide adenine dinucleotide phosphate - reduced  (cytosol)
   Genes: YEPO527_RS02265